ecoli (jotech/gapseq): lipid IVA biosynthesis (2,3-diamino-2,3-dideoxy-D-glucopyranose-containing)
Organism: an organism or community that the file does not name
5 reactions and 5 genes.

1. UDP-3-O-[(3R)-3-hydroxymyristoyl]-N-acetylglucosamine amidohydrolase (rxn03146_c0), EC 3.5.1.108
   H2O + UDP-3-O-(beta-hydroxymyristoyl)-N-acetylglucosamine <-> Acetate + UDP-3-O-(beta-hydroxymyristoyl)-D-glucosamine  (cytosol)
   Genes: NP_414638.1
   KEGG R04587; MetaNetX MNXR105110

2. (3R)-3-hydroxymyristoyl-[acyl-carrier protein]:UDP-3-O-[(3R)-3-hydroxymyristoyl]-alpha-D-glucosamine N-acetyltransferase (rxn06723_c0), EC 2.3.1.191
   UDP-3-O-(beta-hydroxymyristoyl)-D-glucosamine + HMA -> H+ + UDP-2,3-bis(3-hydroxytetradecanoyl)glucosamine + ACP  (cytosol)
   Genes: NP_414721.1
   KEGG R04550; MetaNetX MNXR105007

3. UDP-2,3-bis[(3R)-3-hydroxymyristoyl]-alpha-D-glucosamine 2,3-bis[(3R)-3-hydroxymyristoyl]-beta-D-glucosaminyl 1-phosphate phosphohydrolase (rxn03130_c0), EC 3.6.1.54
   H2O + UDP-2,3-bis(3-hydroxytetradecanoyl)glucosamine -> 2 H+ + UMP + Lipid X  (cytosol)
   Genes: NP_415057.1
   KEGG R04549; MetaNetX MNXR105170

4. UDP-2,3-bis(3-hydroxytetradecanoyl)glucosamine:2,3-bis-(3-hydroxytetradecanoyl)-alpha-D-glucosaminyl-1-phosphate 2,3-bis(3-hydroxytetradecanoyl)-glucosaminyltransferase (rxn03159_c0), EC 2.4.1.182
   UDP-2,3-bis(3-hydroxytetradecanoyl)glucosamine + Lipid X <-> UDP + Lipid A disaccharide  (cytosol)
   Genes: NP_414724.1
   KEGG R04606; MetaNetX MNXR101119

5. ATP:2,3,2',3'-tetrakis(3-hydroxytetradecanoyl)-D-glucosaminyl-beta-D-1,6-glucosaminyl-alpha-phosphate 4-O'-phosphotransferase (rxn03181_c0), EC 2.7.1.130
   ATP + Lipid A disaccharide -> H+ + ADP + Lipid IV(A)  (cytosol)
   Genes: NP_415435.1
   KEGG R04657; MetaNetX MNXR104762